AGORA 1.03 Bifidobacterium thermophilum RBL67: Thiamine metabolism
Organism: Bifidobacterium thermophilum RBL67
8 reactions and 8 genes.

reaction | equation | compartment | EC | gene rule | PMID
AHMMPS: 4-amino-5-hydroxymethyl-2-methylpyrimidine synthetase | 5-amino-1-(5-phospho-D-ribosyl)imidazole + H2O -> 4-Amino-5-hydroxymethyl-2-methylpyrimidine + glycolaldehyde + 0.5 O2 + phosphate | cytosol | - | g.31452.CDS.824 | -
HMPK1: hydroxymethylpyrimidine kinase (ATP) | 4-Amino-5-hydroxymethyl-2-methylpyrimidine + ATP -> 4-Amino-2-methyl-5-phosphomethylpyrimidine + ADP + H+ | cytosol | 2.7.1.49 | 1254439.12.peg.559 or 1254439.12.peg.711 | -
PMPK: phosphomethylpyrimidine kinase | 4-Amino-2-methyl-5-phosphomethylpyrimidine + ATP -> 2-Methyl-4-amino-5-hydroxymethylpyrimidine diphosphate + ADP | cytosol | 2.7.4.7 | 1254439.12.peg.559 or 1254439.12.peg.711 | -
TMPPP: thiamine-phosphate diphosphorylase | 2-Methyl-4-amino-5-hydroxymethylpyrimidine diphosphate + 4-Methyl-5-(2-phosphoethyl)-thiazole + H+ -> Diphosphate + Thiamin monophosphate | cytosol | 2.5.1.3 | 1254439.12.peg.560 | -
THZPSN: thiazole phosphate synthesis | ATP + L-cysteine + 1-deoxy-D-xylulose 5-phosphate + L-tyrosine -> 4-Hydroxy-benzyl alcohol + 4-Methyl-5-(2-phosphoethyl)-thiazole + L-alanine + AMP + CO2 + H2O + H+ + Diphosphate | cytosol | - | 1254439.12.peg.142 | -
TMDPK: Thiamin Pyrophosphokinase (Ec 2.7.6.2) | ATP + Thiamin -> AMP + H+ + Thiamine diphosphate | cytosol | 2.7.6.2 | g.31452.CDS.370 | -
TMN: thiaminase | H2O + Thiamin -> 4-Amino-5-hydroxymethyl-2-methylpyrimidine + 4-Methyl-5-(2-hydroxyethyl)-thiazole + H+ | cytosol | 3.5.99.2 | g.31452.CDS.1478 | -
HETZK: hydroxyethylthiazole kinase | 4-Methyl-5-(2-hydroxyethyl)-thiazole + ATP -> 4-Methyl-5-(2-phosphoethyl)-thiazole + ADP + H+ | cytosol | 2.7.1.50 | g.31452.CDS.815 | -

Genes: g.31452.CDS.824, g.31452.CDS.815, 1254439.12.peg.559, 1254439.12.peg.711, 1254439.12.peg.142, g.31452.CDS.370, g.31452.CDS.1478, 1254439.12.peg.560